Selenocompound metabolism in Staphylococcus haemolyticus JCSC1435
Subsystem of 279808.8 (emmamglass/PATHGENN), a genome-scale metabolic model of Staphylococcus haemolyticus JCSC1435. It holds 6 reactions and 24 genes.
The model file names no subsystems; reactions are grouped by the subsystem or pathway that their identifiers have in BiGG, VMH, KEGG or MetaCyc, so a group may be only a fragment of its pathway.
The model names genes by KEGG entries, such as sha:SH1432. These are probably homologs, not this organism's own genes.

reaction | equation | compartment | EC | gene rule | PMID
Hydrogen selenide:NADP+ oxidoreductase | Selenite + 3 NADPH + 4 H+ <=> Selenide + 3 H2O + 3 NADP | cytosol | 1.8.1.-, 1.8.1.9 | sha:SH1432 or mgi:Mflv_3670 or rpa:RPA3954 or sha:SH2125 or sphz:E3D81_00260 or tsm:ASU32_13775 or taci:TDSAC_0959 or elm:ELI_0642 or nmk:CHR53_22180 | -
methaneselenol:NADP+ oxidoreductase | Methylselenic acid + 2 NADPH + 3 H+ <=> Methaneselenol + 2 H2O + 2 NADP | cytosol | 1.8.1.9 | sha:SH1432 or mgi:Mflv_3670 or rpa:RPA3954 or sha:SH2125 or sphz:E3D81_00260 or tsm:ASU32_13775 or taci:TDSAC_0959 or elm:ELI_0642 or nmk:CHR53_22180 | -
ATP:selenate adenylyltransferase | Selenate + ATP <=> PPi + Adenylylselenate | cytosol | 2.7.7.4 | aol:S58_11700 or bsym:CIT39_26695 or aeh:Mlg_1260 or run:DR864_19455 or aoz:HUE56_19560 or aar:Acear_2132 or sha:SH0419 | -
O-phosphorylhomoserine phosphate-lyase (adding selenocysteine) | O-Phosphorylhomoserine + Selenocysteine <=> Phosphate + Selenocystathionine | cytosol | 2.5.1.48 | sha:SH2635 | -
Selenocystathionine L-homocysteine-lyase (deaminating) | Selenocystathionine + H2O <=> NH3 + Pyruvate + Selenohomocysteine | cytosol | 4.4.1.8 | shh:ShL2_00144 or tta:Theth_1508 or sha:SH2636 | -
5-methyltetrahydropteroyltri-L-glutamate:L-selenohomocysteine Se-methyltransferase | 5-Methyltetrahydropteroyltri-L-glutamate + Selenohomocysteine <=> Tetrahydropteroyltri-L-glutamate + Selenomethionine | cytosol | 2.1.1.13, 2.1.1.14 | daa:AKL17_2636 or sagr:SAIL_20510 or sha:SH2223 or sha:SH2638 | -